A KEGG organism pathway
Organism: Ketogulonicigenium vulgare WSH-001 (Prokaryotes > Bacteria > Alphaproteobacteria > Ketogulonicigenium)
Derived from the reference map by orthology, which does not show that the pathway is active here.

## Reactions
  Catechol => 2-Hydroxymuconate semialdehyde. Catechol + Oxygen <=> 2-Hydroxymuconate semialdehyde (R00816, EC 1.13.11.2). Catalysed by catechol 2,3-dioxygenase: KVU_0411, KVU_1889.
  4-Methylcatechol => 2-Hydroxy-5-methyl-cis,cis-muconic semialdehyde. 4-Methylcatechol + Oxygen <=> 2-Hydroxy-5-methyl-cis,cis-muconic semialdehyde (R05295, EC 1.13.11.2). Catalysed by catechol 2,3-dioxygenase: KVU_0411, KVU_1889.
  trans-Cinnamate => cis-3-(3-Carboxyethenyl)-3,5-cyclohexadiene-1,2-diol. trans-Cinnamate + Oxygen + NADH + H+ <=> cis-3-(3-Carboxyethenyl)-3,5-cyclohexadiene-1,2-diol + NAD+ (R06783, EC 1.14.12.19). Catalysed by 3-phenylpropionate/trans-cinnamate dioxygenase ferredoxin reductase component: KVU_0054.
  2-Oxo-2,3-dihydrofuran-5-acetate => 3-Oxoadipate. 2-Oxo-2,3-dihydrofuran-5-acetate + H2O <=> 3-Oxoadipate (R02991, EC 3.1.1.24). Catalysed by 3-oxoadipate enol-lactonase: pcaD (KVU_PB0206).
  3,4-Dihydroxybenzoate => 3-Carboxy-cis,cis-muconate. 3,4-Dihydroxybenzoate + Oxygen <=> 3-Carboxy-cis,cis-muconate (R01631, EC 1.13.11.3). Catalysed by protocatechuate 3,4-dioxygenase, alpha subunit: pcaG (KVU_PB0203); protocatechuate 3,4-dioxygenase, beta subunit: pcaH (KVU_PB0204).
  3-Carboxy-cis,cis-muconate => 2-Carboxy-2,5-dihydro-5-oxofuran-2-acetate. 2-Carboxy-2,5-dihydro-5-oxofuran-2-acetate <=> 3-Carboxy-cis,cis-muconate (R03307, EC 5.5.1.2). Catalysed by 3-carboxy-cis,cis-muconate cycloisomerase: pcaB (KVU_PB0202).
  2-Carboxy-2,5-dihydro-5-oxofuran-2-acetate => 2-Oxo-2,3-dihydrofuran-5-acetate. 2-Carboxy-2,5-dihydro-5-oxofuran-2-acetate <=> 2-Oxo-2,3-dihydrofuran-5-acetate + CO2 (R03470, EC 4.1.1.44). Catalysed by 4-carboxymuconolactone decarboxylase: pcaC (KVU_PB0205).
  4-Hydroxybenzoate => 3,4-Dihydroxybenzoate. 4-Hydroxybenzoate + Oxygen + NADPH + H+ <=> 3,4-Dihydroxybenzoate + NADP+ + H2O (R01298, EC 1.14.13.2). Catalysed by p-hydroxybenzoate 3-monooxygenase: KVU_PB0199.
  2,3-Dihydroxytoluene => 2-Hydroxy-6-keto-2,4-heptadienoate. 2,3-Dihydroxytoluene + Oxygen <=> 2-Hydroxy-6-keto-2,4-heptadienoate (R04089, EC 1.13.11.2). Catalysed by catechol 2,3-dioxygenase: KVU_0411, KVU_1889.
  3-Vinylcatechol => 2-Hydroxy-6-oxoocta-2,4,7-trienoate. 3-Vinylcatechol + Oxygen <=> 2-Hydroxy-6-oxoocta-2,4,7-trienoate (R05404, EC 1.13.11.2). Catalysed by catechol 2,3-dioxygenase: KVU_0411, KVU_1889.
  Phenylpropanoate => cis-3-(Carboxy-ethyl)-3,5-cyclo-hexadiene-1,2-diol. Phenylpropanoate + Oxygen + NADH + H+ <=> cis-3-(Carboxy-ethyl)-3,5-cyclo-hexadiene-1,2-diol + NAD+ (R06782, EC 1.14.12.19). Catalysed by 3-phenylpropionate/trans-cinnamate dioxygenase ferredoxin reductase component: KVU_0054.
  1-Hydroxymethylnaphthalene => 1-Naphthaldehyde. 1-Hydroxymethylnaphthalene + NAD+ <=> 1-Naphthaldehyde + NADH + H+ (R06917, EC 1.1.1.1). Catalysed by S-(hydroxymethyl)glutathione dehydrogenase / alcohol dehydrogenase: adhC (KVU_2476).
  (2-Naphthyl)methanol => 2-Naphthaldehyde. (2-Naphthyl)methanol + NAD+ <=> 2-Naphthaldehyde + NADH + H+ (R06927, EC 1.1.1.1). Catalysed by S-(hydroxymethyl)glutathione dehydrogenase / alcohol dehydrogenase: adhC.

This pathway is Degradation of aromatic compounds - Ketogulonicigenium vulgare WSH-001.
KEGG pathway kvl01220
Class: Pathway map
